Alanine and Aspartate Metabolism in Limosilactobacillus pontis
Subsystem of Lactobacillus pontis UMB0683 21837 8 53 1 (ModelSEED/AGORA2_models), a genome-scale metabolic model of Limosilactobacillus pontis. It holds 4 reactions and 6 genes.
The model file names no subsystems; reactions are grouped by the subsystem or pathway that their identifiers have in BiGG, VMH, KEGG or MetaCyc, so a group may be only a fragment of its pathway.

1. Alanine Racemase, EC 5.1.1.1
   L-alanine <=> D-alanine  (cytoplasm)
   Genes: CK797_RS06910

2. D-alanine--D-alanine ligase (EC 6.3.2.4)
   2 D-alanine + ATP => ADP + D-Alanyl-D-alanine + H+ + phosphate  (cytoplasm)

3. asparagine synthetase, EC 6.3.1.1
   L-aspartate + ATP + Ammonium => AMP + L-asparagine + H+ + Diphosphate  (cytoplasm)
   Genes: CK797_RS02200

4. Aspartate Transaminase, EC 2.6.1.1
   2-Oxoglutarate + L-aspartate <=> L-glutamate + Oxaloacetate  (cytoplasm)
   Genes: CK797_RS01845 or CK797_RS01200 or CK797_RS05085 or CK797_RS06295

Genes: CK797_RS06910, CK797_RS02200, CK797_RS01845, CK797_RS01200, CK797_RS05085, CK797_RS06295